PHLOROGLUCINOL-DEG-PWY in an organism or community that the file does not name
Subsystem of filtered-Reactions.tbl (DriesClose/Validation-PaRMMoSaHN), a genome-scale metabolic model of an organism or community that the file does not name. It holds 5 reactions and 1 gene.

reaction | equation | compartment | EC | gene rule | PMID
rxn00875_c0: Butanoyl-CoA:acetate CoA-transferase | Acetate + Butyryl-CoA ⇌ Acetyl-CoA + Butyrate | cytosol | 2.8.3.1, 2.8.3.8 | NOEMGP_10680 | -
rxn00990_c0: Acetoacetyl-CoA:acetate CoA-transferase | Acetoacetyl-CoA + Acetate ⇌ Acetyl-CoA + Acetoacetate | cytosol | 2.8.3.1, 2.8.3.8 | NOEMGP_10680 | -
rxn07623_c0: 3-hydroxy-5-oxohexanoyl-CoA:acetate CoA-transferase | H+ + Acetyl-CoA + 3-Hydroxy-5-oxohexanoate ⇌ Acetate + 3-Hydroxy-5-oxohexanoyl-CoA | cytosol | 2.8.3.1, 2.8.3.8 | NOEMGP_10680 | -
rxn05833_c0: Acyl-CoA:acetate CoA-transferase | Acetate + Acyl-CoA → H+ + Acetyl-CoA + Alkanate | cytosol | 2.8.3.1, 2.8.3.8 | NOEMGP_10680 | -
rxn08733_c0: Acetyl-CoA:hexanoate-CoA transferase | Acetyl-CoA + Hexanoate ⇌ Acetate + Hexanoyl-CoA | cytosol | 2.8.3.1, 2.8.3.8 | NOEMGP_10680 | -